Galacturonate degradation, fungi, galacturonate => glycerol in an organism or community that the file does not name
Subsystem of kegg_model (ArnaudBelcour/kegg2bipartitegraph), a genome-scale metabolic model of an organism or community that the file does not name. It holds 5 reactions and 6 genes.

reaction | equation | compartment | EC | gene rule | PMID
R07676: L-galactonate:NADP+ oxidoreductase | L-Galactonate + NADP+ -> D-Galacturonate + NADPH + H+ | cytosol | - | K18106 or K19634 or K19642 | -
R10532: L-galactonate hydro-lyase (2-dehydro-3-deoxy-L-galactonate-forming) | L-Galactonate -> 2-Dehydro-3-deoxy-L-galactonate + H2O | cytosol | - | K18102 | -
R10550: 2-dehydro-3-deoxy-L-galactonate L-glyceraldehyde-lyase (pyruvate-forming) | 2-Dehydro-3-deoxy-L-galactonate -> Pyruvate + L-Glyceraldehyde | cytosol | - | K18103 | -
R10563: glycerol:NADP+ oxidoreductase (D/L-glyceraldehyde-forming) | L-Glyceraldehyde + NADPH + H+ -> Glycerol + NADP+ | cytosol | - | K18107 | -
R10565: L-galactonate:NAD+ oxidoreductase | L-Galactonate + NAD+ -> D-Galacturonate + NADH + H+ | cytosol | - | K18106 | -